One subsystem of Stanieria-Cyanosphaera (paromita98/RECONSTRUCTION-OF-GENOME-SCALE-METABOLIC-MODEL), a genome-scale metabolic model of Stanieria cyanosphaera: 5 reactions and 1 gene.

1. 6-Phospho-D-gluconate hydro-lyase(2-dehydro-3-deoxy-6-phospho-D-gluconate-forming), EC 4.2.1.12
   6-Phospho-D-gluconate -> H2O + 2-Keto-3-deoxy-6-phosphogluconate  (cytosol)
   Genes: NC_019748_1_2882904_2881231
   KEGG R02036; MetaNetX MNXR97898

2. 2-dehydro-3-deoxy-D-gluconate-6-phosphate D-glyceraldehyde-3-phosphate-lyase, EC 4.1.2.55, 4.1.2.14
   2-Keto-3-deoxy-6-phosphogluconate <-> Pyruvate + Glyceraldehyde3-phosphate  (cytosol)
   KEGG R05605; MetaNetX MNXR97897

3. 2-dehydro-3-deoxy-D-galactonate-6-phosphate D-glyceraldehyde-3-phosphate-lyase (pyruvate-forming), EC 4.1.2.55, 4.1.2.14
   2-Dehydro-3-deoxy-D-galactonate 6-phosphate <-> Pyruvate + Glyceraldehyde3-phosphate  (cytosol)
   KEGG R01064; MetaNetX MNXR97220

4. D-4-Hydroxy-2-oxoglutarate glyoxylate-lyase, EC 4.1.2.55, 4.1.2.14
   (2R)-2-hydroxy-4-oxopentanedioate <-> Pyruvate + Glyoxalate  (cytosol)

5. 6-Phospho-D-gluconate hydro-lyase(2-dehydro-3-deoxy-6-phospho-D-gluconate-forming), EC 4.2.1.12
   6-Phospho-D-gluconate -> H2O + 2-Dehydro-3-deoxy-D-galactonate 6-phosphate  (cytosol)
   Genes: NC_019748_1_2882904_2881231

Subsystem: Entner-Doudoroff shunt